One subsystem of ModelinRefCondition_4hpro_LT (SystemsBioinformatics/cbmpy), a genome-scale metabolic model of an organism or community that the file does not name: 6 reactions.
The model file names no subsystems; reactions are grouped by the subsystem or pathway that their identifiers have in BiGG, VMH, KEGG or MetaCyc, so a group may be only a fragment of its pathway.

reaction | equation | compartment | EC | gene rule | PMID
Glutamate Decarboxylase | H+ + L-Glutamate => CO2 + 4-Aminobutanoate | cytosol | 4.1.1.15 | - | -
glutamate dehydrogenase (NADP) | H2O + NADP+ + L-Glutamate <=> H+ + NADPH + 2-Oxoglutarate + Ammonium | cytosol | 1.4.1.13, 1.4.1.3, 1.4.1.4 | - | -
glutamate synthase (NADH2) | H+ + NADH + 2-Oxoglutarate + L-Glutamine => NAD+ + 2 L-Glutamate | cytosol | 1.4.1.14 | - | -
glutamine synthetase | ATP + L-Glutamate + Ammonium => ADP + H+ + Phosphate + L-Glutamine | cytosol | 6.3.1.2 | - | -
glutaminase | H2O + L-Glutamine => L-Glutamate + Ammonium | cytosol | 1.4.1.13, 1.4.7.1, 3.5.1.2 | - | -
glutamyl-tRNA(Gln) amidotransferase | ATP + H2O + L-Glutamine + L-Glutamyl-tRNA(Gln) => ADP + H+ + Phosphate + L-Glutamate + L-Glutaminyl-tRNA(Gln) | cytosol | 6.3.5.7 | - | -

Subsystem: Glutamate metabolism